One subsystem of Path2Models BMID000000141607, a genome-scale metabolic model of Helicobacter pylori (strain Shi470): 20 reactions and 27 genes.
The model assigns no subsystems; reactions are grouped by the KEGG pathway of their KEGG reaction, so a group may be only a fragment of its pathway. Arrows are two-way because the pipeline did not curate directions.

1. D-fructose-1,6-bisphosphate D-glyceraldehyde-3-phosphate-lyase (glycerone-phosphate-forming), EC 4.1.2.13
   D-fructofuranose 1,6-bisphosphate(4-) <-> D-glyceraldehyde 3-phosphate + glycerone phosphate  (intracellular)
   Genes: HPSH_00885 or MetaCyc_GHHZ_179_MONOMER
   KEGG R01068, R01070

2. D-Fructose-1,6-bisphosphate 1-phosphohydrolase, EC 3.1.3.11
   H2O + D-fructofuranose 1,6-bisphosphate(4-) <-> beta-D-fructofuranose 6-phosphate(2-) + phosphate  (intracellular)
   Genes: HPSH_07980 or MetaCyc_GHHZ_1590_MONOMER
   KEGG R00762, R04780

3. ATP:D-fructose-6-phosphate 1-phosphotransferase, EC 2.7.1.11
   H(+) + D-fructofuranose 1,6-bisphosphate(4-) + ADP <-> ATP + beta-D-fructofuranose 6-phosphate(2-)  (intracellular)
   Genes: HPSH_07980
   KEGG R00756, R04779

4. O-phospho-L-serine phosphohydrolase, EC 3.1.3.2, 3.1.3.26, 3.1.3.3, 3.1.3.8
   H2O + O-phospho-L-serine <-> L-serine + phosphate  (intracellular)
   Genes: HPSH_03595 or MetaCyc_GHHZ_715_MONOMER
   KEGG R00582

5. 5,10-Methylenetetrahydrofolate:glycine hydroxymethyltransferase, EC 2.1.2.1
   (6R)-5,10-methylenetetrahydrofolate + H2O + glycine <-> L-serine + (6S)-5,6,7,8-tetrahydrofolate  (intracellular)
   Genes: HPSH_00930 or MetaCyc_GHHZ_188_MONOMER
   KEGG R00945

6. 5,10-methylenetetrahydromethanopterin:glycine hydroxymethyltransferase, EC 2.1.2.-, 2.1.2.1
   H2O + glycine + 5,10-methylenetetrahydromethanopterin(3-) <-> L-serine + 5,6,7,8-tetrahydromethanopterin(3-)  (intracellular)
   Genes: HPSH_00930
   KEGG R09099

7. L-Serine:glyoxylate aminotransferase, EC 2.6.1.45
   L-serine + glyoxylate <-> glycine + 3-hydroxypyruvate  (intracellular)
   Genes: HPSH_00930
   KEGG R00588

8. acetyl-CoA:phosphate acetyltransferase, EC 2.3.1.8
   CoA + acetyl phosphate(2-) <-> acetyl-CoA(4-) + phosphate  (intracellular)
   Genes: HPSH_04765 or MetaCyc_GHHZ_950_MONOMER
   KEGG R00230

9. pyruvate:ferredoxin 2-oxidoreductase (CoA-acetylating), EC 1.2.7.-, 1.2.7.1
   H(+) + CO(2) + reduced ferredoxin + acetyl-CoA(4-) <-> CoA + oxidized ferredoxin + pyruvate  (intracellular)
   Genes: HPSH_05695 or HPSH_05700 or HPSH_05705 or HPSH_05710 or MetaCyc_GHHZ_1134_MONOMER
   KEGG R01196

10. ATP:pyruvate,water phosphotransferase, EC 2.7.9.2
   H2O + pyruvate + ATP <-> 2 H(+) + AMP + phosphoenolpyruvate + phosphate  (intracellular)
   Genes: HPSH_00605 or MetaCyc_GHHZ_123_MONOMER
   KEGG R00199

11. 2-phospho-D-glycerate hydro-lyase (phosphoenolpyruvate-forming), EC 4.2.1.11
   H2O + phosphoenolpyruvate <-> 2-phospho-D-glycerate  (intracellular)
   Genes: HPSH_00780 or MetaCyc_GHHZ_158_MONOMER
   KEGG R00658

12. 2-Phospho-D-glycerate 2,3-phosphomutase, EC 5.4.2.1, 5.4.2.4
   3-phospho-D-glycerate <-> 2-phospho-D-glycerate  (intracellular)
   Genes: HPSH_05145 or MetaCyc_GHHZ_1023_MONOMER
   KEGG R01518

13. ATP:acetate phosphotransferase, EC 2.7.2.1, 2.7.2.15
   acetyl phosphate(2-) + ADP <-> acetate + ATP  (intracellular)
   Genes: HPSH_04760 or MetaCyc_GHHZ_949_MONOMER
   KEGG R00315

14. methanol:NAD+ oxidoreductase, EC 1.1.1.244
   H(+) + NADH(2-) + formaldehyde <-> methanol + NAD(+)  (intracellular)
   Genes: HPSH_02395 or HPSH_02435
   KEGG R00605

15. Methanol:oxygen oxidereductase, EC 1.1.3.13
   hydrogen peroxide + formaldehyde <-> methanol + dioxygen  (intracellular)
   Genes: HPSH_02395 or HPSH_02435
   KEGG R00608

16. methanol:ferricytochrome-c oxidoreductase, EC 1.1.2.7
   2 H(+) + 2 ferrocytochrome c + formaldehyde <-> methanol + 2 ferricytochrome c  (intracellular)
   Genes: HPSH_02395 or HPSH_02435
   KEGG R01146

17. 3-Phospho-D-glycerate:NAD+ 2-oxidoreductase, EC 1.1.1.95
   H(+) + NADH(2-) + 3-phospho-hydroxypyruvate <-> 3-phospho-D-glycerate + NAD(+)  (intracellular)
   Genes: HPSH_05420 or MetaCyc_GHHZ_1077_MONOMER
   KEGG R01513

18. (S)-malate:NAD+ oxidoreductase, EC 1.1.1.299, 1.1.1.37, 1.1.1.38
   H(+) + NADH(2-) + oxaloacetate <-> NAD(+) + (S)-malate  (intracellular)
   KEGG R00342

19. S-(hydroxymethyl)glutathione synthase, EC 4.4.1.22
   formaldehyde + glutathione <-> S-(hydroxymethyl)glutathione(1-)  (intracellular)
   KEGG R06982

20. 3-Phosphoserine:2-oxoglutarate aminotransferase, EC 2.6.1.52
   2-oxoglutarate + O-phospho-L-serine <-> 3-phospho-hydroxypyruvate + L-glutamate  (intracellular)
   KEGG R04173

Genes: HPSH_00885, MetaCyc_GHHZ_179_MONOMER, HPSH_00780, MetaCyc_GHHZ_158_MONOMER, HPSH_05145, MetaCyc_GHHZ_1023_MONOMER, HPSH_07980, MetaCyc_GHHZ_1590_MONOMER, HPSH_05695, HPSH_05700, HPSH_05705, HPSH_05710, MetaCyc_GHHZ_1134_MONOMER, HPSH_05420, MetaCyc_GHHZ_1077_MONOMER, HPSH_03595, MetaCyc_GHHZ_715_MONOMER, HPSH_00930, MetaCyc_GHHZ_188_MONOMER, HPSH_04765, MetaCyc_GHHZ_950_MONOMER, HPSH_04760, MetaCyc_GHHZ_949_MONOMER, HPSH_00605, MetaCyc_GHHZ_123_MONOMER, HPSH_02395, HPSH_02435

Subsystem: Methane metabolism